nodulatedPlant (diCenzo-Lab/011_2023_Soybean_FBA): Reactions with no subsystem (part 3 of 16)
Organism: an organism or community that the file does not name
2409 reactions and 8792 genes.

265. Root_R_PHOSGLYPHOS-RXN_c
   Root_ATP + Root_G3P ⇌ Root_ADP + Root_DPG  (cytosol)
   Genes: Root_GN7V-41144 or Root_GN7V-48188 or Root_GN7V-48876 or Root_GN7V-51855 or Root_GN7V-54103 or Root_GN7V-62886

266. Root_R_RXN-10862_c
   Root_ADP + Root_WATER → Root_AMP + Root_PROTON + Root_Pi  (cytosol)
   Genes: Root_GN7V-45860 or Root_GN7V-61299 or Root_GN7V-61016 or Root_GN7V-63180 or Root_GN7V-52817 or Root_GN7V-43746 or Root_GN7V-52917

267. Root_R_AMP-DEAMINASE-RXN_c
   Root_AMP + Root_PROTON + Root_WATER → Root_AMMONIUM + Root_IMP  (cytosol)
   Genes: Root_GN7V-42770 or Root_GN7V-43779 or Root_GN7V-50643 or Root_GN7V-56224 or Root_GN7V-56329 or Root_GN7V-59325 or Root_GN7V-60614

268. Root_R_ASNSYNA-RXN_c
   Root_AMMONIUM + Root_ATP + Root_L-ASPARTATE → Root_AMP + Root_ASN + Root_PPI + Root_PROTON  (cytosol)
   Genes: Root_GN7V-64627 or Root_GN7V-65032 or Root_GN7V-45656 or Root_GN7V-47939 or Root_GN7V-52289 or Root_GN7V-53237 or Root_GN7V-56809 or Root_GN7V-60301 or Root_GN7V-62859

269. Root_R_RXN-12019_c
   Root_AMP + Root_Ox-Thioredoxin + 2 Root_PROTON + Root_SO3 → Root_APS + Root_Red-Thioredoxin  (cytosol)
   Genes: Root_GN7V-57753 or Root_GN7V-57103 or Root_GN7V-53124

270. Root_R_ADENYLYLSULFATASE-RXN_c
   Root_APS + Root_WATER → Root_AMP + 2 Root_PROTON + Root_SULFATE  (cytosol)
   Genes: Root_GN7V-45291 or Root_GN7V-55529 or Root_GN7V-53442 or Root_GN7V-57683 or Root_GN7V-40966 or Root_GN7V-65003 or Root_GN7V-65943 or Root_GN7V-66061 or Root_GN7V-66113 or Root_GN7V-66553 or Root_GN7V-66750

271. Root_R_1.1.1.34-RXN_c
   Root_3-HYDROXY-3-METHYL-GLUTARYL-COA + 2 Root_NADPH + 2 Root_PROTON → Root_CO-A + Root_MEVALONATE + 2 Root_NADP  (cytosol)
   Genes: Root_GN7V-40990 or Root_GN7V-42086 or Root_GN7V-42849 or Root_GN7V-46487 or Root_GN7V-48396 or Root_GN7V-55421 or Root_GN7V-56510 or Root_GN7V-57328

272. Root_R_4-COUMARATE--COA-LIGASE-RXN_c
   Root_ATP + Root_CO-A + Root_COUMARATE → Root_AMP + Root_P-COUMAROYL-COA + Root_PPI  (cytosol)
   Genes: Root_GN7V-64294 or Root_GN7V-64041 or Root_GN7V-55874 or Root_GN7V-56289 or Root_GN7V-44532 or Root_GN7V-62463 or Root_GN7V-42736 or Root_GN7V-47330 or Root_GN7V-44586 or Root_GN7V-54983 or Root_GN7V-47573 or Root_GN7V-46125 or Root_GN7V-52216 or Root_GN7V-50622 or Root_GN7V-55463 or Root_GN7V-50616 or Root_GN7V-50615 or Root_GN7V-62128 or Root_GN7V-42917 or Root_GN7V-42246 or Root_GN7V-41835 or Root_GN7V-53578 or Root_GN7V-53269 or Root_GN7V-59036 or Root_GN7V-54556 or Root_GN7V-64859

273. Root_R_2.3.1.133-RXN_c
   Root_P-COUMAROYL-COA + Root_SHIKIMATE → Root_CO-A + Root_CPD-412  (cytosol)
   Genes: Root_GN7V-58092 or Root_GN7V-57698 or Root_GN7V-55372 or Root_GN7V-50370 or Root_GN7V-43990 or Root_GN7V-64351 or Root_GN7V-61876 or Root_GN7V-49808 or Root_GN7V-56075 or Root_GN7V-55278 or Root_GN7V-60590 or Root_GN7V-42848 or Root_GN7V-44519 or Root_GN7V-53575 or Root_GN7V-41728 or Root_GN7V-41140 or Root_GN7V-52180 or Root_GN7V-63044 or Root_GN7V-44942 or Root_GN7V-56656 or Root_GN7V-52217 or Root_GN7V-44461 or Root_GN7V-56294 or Root_GN7V-43907 or Root_GN7V-55858 or Root_GN7V-49708 or Root_GN7V-43366 or Root_GN7V-42892 or Root_GN7V-54892 or Root_GN7V-63725 or Root_GN7V-41725 or Root_GN7V-47742 or Root_GN7V-59236 or Root_GN7V-61678 or Root_GN7V-40812 or Root_GN7V-40809 or Root_GN7V-52789 or Root_GN7V-52687 or Root_GN7V-52645 or Root_GN7V-64695 or Root_GN7V-65136 or Root_GN7V-65910

274. Root_R_6.2.1.34-RXN_c
   Root_ATP + Root_CO-A + Root_FERULIC-ACID → Root_AMP + Root_FERULOYL-COA + Root_PPI  (cytosol)
   Genes: Root_GN7V-64294 or Root_GN7V-64041 or Root_GN7V-55874 or Root_GN7V-56289 or Root_GN7V-44532 or Root_GN7V-62463 or Root_GN7V-42736 or Root_GN7V-47330

275. Root_R_RXN-1106_c
   Root_FERULOYL-COA + Root_NADPH + Root_PROTON → Root_CO-A + Root_CONIFERYL-ALDEHYDE + Root_NADP  (cytosol)
   Genes: Root_GN7V-64188

276. Root_R_ACETYL-COA-ACETYLTRANSFER-RXN_c
   2 Root_ACETYL-COA ⇌ Root_ACETOACETYL-COA + Root_CO-A  (cytosol)
   Genes: Root_GN7V-51440 or Root_GN7V-48250 or Root_GN7V-47291 or Root_GN7V-40728

277. Root_R_HYDROXYMETHYLGLUTARYL-COA-SYNTHASE-RXN_c
   Root_ACETOACETYL-COA + Root_ACETYL-COA + Root_WATER → Root_3-HYDROXY-3-METHYL-GLUTARYL-COA + Root_CO-A + Root_PROTON  (cytosol)
   Genes: Root_GN7V-65369 or Root_GN7V-40939 or Root_GN7V-46547 or Root_GN7V-52676 or Root_GN7V-54948 or Root_GN7V-55225 or Root_GN7V-55817

278. Root_R_ATP-CITRATE-PRO-S--LYASE-RXN_c
   Root_ATP + Root_CIT + Root_CO-A → Root_ACETYL-COA + Root_ADP + Root_OXALACETIC_ACID + Root_Pi  (cytosol)
   Genes: Root_GN7V-40936 or Root_GN7V-45274 or Root_GN7V-48631 or Root_GN7V-53058 or Root_GN7V-53768 or Root_GN7V-57385 or Root_GN7V-58292 or Root_GN7V-59896 or Root_GN7V-60578 or Root_GN7V-62431 or Root_GN7V-63846

279. Root_R_SERINE-O-ACETTRAN-RXN_c
   Root_ACETYL-COA + Root_SER → Root_ACETYLSERINE + Root_CO-A  (cytosol)
   Genes: Root_GN7V-44308 or Root_GN7V-44907 or Root_GN7V-51161 or Root_GN7V-52357 or Root_GN7V-53129 or Root_GN7V-54891 or Root_GN7V-55149 or Root_GN7V-57443 or Root_GN7V-62125 or Root_GN7V-63283 or Root_GN7V-63617 or Root_GN7V-63880

280. Root_R_ACSERLY-RXN_c
   Root_ACETYLSERINE + Root_HS → Root_ACET + Root_CYS + Root_PROTON  (cytosol)
   Genes: Root_GN7V-50667 or Root_GN7V-42479 or Root_GN7V-51730 or Root_GN7V-63511 or Root_GN7V-57535 or Root_GN7V-44668 or Root_GN7V-56155 or Root_GN7V-49692 or Root_GN7V-42488 or Root_GN7V-63010 or Root_GN7V-52588 or Root_GN7V-63498 or Root_GN7V-47216 or Root_GN7V-42587 or Root_GN7V-47574 or Root_GN7V-54571 or Root_GN7V-56201 or Root_GN7V-48837 or Root_GN7V-58988

281. Root_R_CYSTEINE--TRNA-LIGASE-RXN_c
   Root_ATP + Root_CYS-tRNAs + Root_CYS + Root_PROTON → Root_AMP + Root_Charged-CYS-tRNAs + Root_PPI  (cytosol)
   Genes: Root_GN7V-43326 or Root_GN7V-44131 or Root_GN7V-44973 or Root_GN7V-52360 or Root_GN7V-55541

282. Root_R_2.7.1.90-RXN_c
   Root_FRUCTOSE-6P + Root_PPI ⇌ Root_FRUCTOSE-16-DIPHOSPHATE + Root_PROTON + Root_Pi  (cytosol)
   Genes: Root_GN7V-41729 or Root_GN7V-42592 or Root_GN7V-43959 or Root_GN7V-44369 or Root_GN7V-51164 or Root_GN7V-52282 or Root_GN7V-52417 or Root_GN7V-52437 or Root_GN7V-54647 or Root_GN7V-55758 or Root_GN7V-55937 or Root_GN7V-63268

283. Root_R_F16ALDOLASE-RXN_c
   Root_FRUCTOSE-16-DIPHOSPHATE ⇌ Root_DIHYDROXY-ACETONE-PHOSPHATE + Root_GAP  (cytosol)
   Genes: Root_GN7V-64230 or Root_GN7V-58287 or Root_GN7V-51992 or Root_GN7V-61737 or Root_GN7V-51502 or Root_GN7V-56214 or Root_GN7V-58257 or Root_GN7V-50120 or Root_GN7V-55582 or Root_GN7V-48939 or Root_GN7V-48629 or Root_GN7V-52776 or Root_GN7V-44396 or Root_GN7V-52823 or Root_GN7V-40724

284. Root_R_GLYC3PDEHYDROGBIOSYN-RXN_c
   Root_DIHYDROXY-ACETONE-PHOSPHATE + Root_NADPH + Root_PROTON → Root_GLYCEROL-3P + Root_NADP  (cytosol)

285. Root_R_1.2.1.9-RXN_c
   Root_GAP + Root_NADP + Root_WATER → Root_G3P + Root_NADPH + 2 Root_PROTON  (cytosol)
   Genes: Root_GN7V-40845 or Root_GN7V-59457 or Root_GN7V-59982

286. Root_R_3-PHOSPHOGLYCERATE-PHOSPHATASE-RXN_c
   Root_G3P + Root_WATER → Root_GLYCERATE + Root_Pi  (cytosol)
   Genes: Root_GN7V-42958

287. TRS_Pi
   Root_Pi → Leave_Pi  (cytosol)

288. Root_R_GAPOXNPHOSPHN-RXN_c
   Root_GAP + Root_NAD + Root_Pi ⇌ Root_DPG + Root_NADH + Root_PROTON  (cytosol)
   Genes: Root_GN7V-46171 or Root_GN7V-44444 or Root_GN7V-54075 or Root_GN7V-57445 or Root_GN7V-53553 or Root_GN7V-66521 or Root_GN7V-45370 or Root_GN7V-47655 or Root_GN7V-49632 or Root_GN7V-51082 or Root_GN7V-51273 or Root_GN7V-56340 or Root_GN7V-58526 or Root_GN7V-58711 or Root_GN7V-59014 or Root_GN7V-60975

289. Root_R_1.5.1.20-RXN_c
   Root_METHYLENE-THF + Root_NADH + Root_PROTON → Root_5-METHYL-THF + Root_NAD  (cytosol)
   Genes: Root_GN7V-52161 or Root_GN7V-63761

290. Root_R_1.5.1.9-RXN_c
   Root_NAD + Root_SACCHAROPINE + Root_WATER → Root_ALLYSINE + Root_GLT + Root_NADH + Root_PROTON  (cytosol)
   Genes: Root_GN7V-48641 or Root_GN7V-59155

291. Root_R_ALLYSINE-DEHYDROG-RXN_c
   Root_ALLYSINE + Root_NAD + Root_WATER → Root_CPD-468 + Root_NADH + 2 Root_PROTON  (cytosol)

292. Root_R_2-AMINOADIPATE-AMINOTRANSFERASE-RXN_c
   Root_2-KETOGLUTARATE + Root_CPD-468 → Root_2K-ADIPATE + Root_GLT  (cytosol)

293. TRS_GLT
   Root_GLT → Leave_GLT  (cytosol)

294. TSR_GLT
   Leave_GLT → Root_GLT  (cytosol)

295. Root_R_ALANINE-AMINOTRANSFERASE-RXN_c
   Root_2-KETOGLUTARATE + Root_L-ALPHA-ALANINE ⇌ Root_GLT + Root_PYRUVATE  (cytosol)
   Genes: Root_GN7V-46060 or Root_GN7V-51425 or Root_GN7V-59124 or Root_GN7V-53081 or Root_GN7V-64082 or Root_GN7V-42853

296. Root_R_ASPAMINOTRANS-RXN_c
   Root_2-KETOGLUTARATE + Root_L-ASPARTATE ⇌ Root_GLT + Root_OXALACETIC_ACID  (cytosol)
   Genes: Root_GN7V-55492 or Root_GN7V-63780 or Root_GN7V-48344 or Root_GN7V-50509 or Root_GN7V-62172 or Root_GN7V-48800 or Root_GN7V-43846 or Root_GN7V-49869 or Root_GN7V-49377 or Root_GN7V-47897 or Root_GN7V-47759 or Root_GN7V-47635 or Root_GN7V-61625 or Root_GN7V-50050 or Root_GN7V-42854 or Root_GN7V-64674

297. Root_R_BRANCHED-CHAINAMINOTRANSFERVAL-RXN_c
   Root_2-KETOGLUTARATE + Root_VAL ⇌ Root_2-KETO-ISOVALERATE + Root_GLT  (cytosol)
   Genes: Root_GN7V-55135 or Root_GN7V-61045

298. Root_R_3-CH3-2-OXOBUTANOATE-OH-CH3-XFER-RXN_c
   Root_2-KETO-ISOVALERATE + Root_METHYLENE-THF + Root_WATER → Root_2-DEHYDROPANTOATE + Root_THF  (cytosol)
   Genes: Root_GN7V-53644 or Root_GN7V-55909 or Root_GN7V-56312

299. Root_R_2-DEHYDROPANTOATE-REDUCT-RXN_c
   Root_2-DEHYDROPANTOATE + Root_NADPH + Root_PROTON → Root_L-PANTOATE + Root_NADP  (cytosol)

300. Root_R_PANTOATE-BETA-ALANINE-LIG-RXN_c
   Root_ATP + Root_B-ALANINE + Root_L-PANTOATE → Root_AMP + Root_PANTOTHENATE + Root_PPI + Root_PROTON  (cytosol)
   Genes: Root_GN7V-42423 or Root_GN7V-49893

301. Root_R_PANTOTHENATE-KIN-RXN_c
   Root_ATP + Root_PANTOTHENATE → Root_4-P-PANTOTHENATE + Root_ADP + Root_PROTON  (cytosol)
   Genes: Root_GN7V-45423 or Root_GN7V-46648 or Root_GN7V-48213 or Root_GN7V-48430 or Root_GN7V-48786 or Root_GN7V-50285 or Root_GN7V-50961 or Root_GN7V-58808 or Root_GN7V-59196

302. Root_R_P-PANTOCYSLIG-RXN_c
   Root_4-P-PANTOTHENATE + Root_CTP + Root_CYS → Root_CMP + Root_PPI + Root_PROTON + Root_R-4-PHOSPHOPANTOTHENOYL-L-CYSTEINE  (cytosol)
   Genes: Root_GN7V-48857 or Root_GN7V-62868

303. Root_R_RXN-14026_c
   Root_CMP + Root_WATER → Root_CYTIDINE + Root_Pi  (cytosol)
   Genes: Root_GN7V-52353

304. Root_R_CYTIDEAM2-RXN_c
   Root_CYTIDINE + Root_PROTON + Root_WATER → Root_AMMONIUM + Root_URIDINE  (cytosol)
   Genes: Root_GN7V-43648 or Root_GN7V-53945 or Root_GN7V-59444 or Root_GN7V-61024

305. Root_R_GLUTAMATE-DEHYDROGENASE-NADP+-RXN_c
   Root_GLT + Root_NADP + Root_WATER ⇌ Root_2-KETOGLUTARATE + Root_AMMONIUM + Root_NADPH + Root_PROTON  (cytosol)
   Genes: Root_GN7V-43745 or Root_GN7V-45912 or Root_GN7V-50276 or Root_GN7V-53809 or Root_GN7V-63547 or Root_GN7V-63988

306. Root_R_1.5.1.8-RXN_c
   Root_2-KETOGLUTARATE + Root_LYS + Root_NADPH + Root_PROTON → Root_NADP + Root_SACCHAROPINE + Root_WATER  (cytosol)
   Genes: Root_GN7V-48641 or Root_GN7V-59155

307. Root_R_GLU6PDEHYDROG-RXN_c
   Root_GLC-6-P + Root_NADP → Root_D-6-P-GLUCONO-DELTA-LACTONE + Root_NADPH + Root_PROTON  (cytosol)
   Genes: Root_GN7V-45131 or Root_GN7V-46335 or Root_GN7V-47220 or Root_GN7V-49684 or Root_GN7V-53637 or Root_GN7V-55001 or Root_GN7V-57152 or Root_GN7V-60757 or Root_GN7V-61008 or Root_GN7V-63790

308. Root_R_6PGLUCONOLACT-RXN_c
   Root_D-6-P-GLUCONO-DELTA-LACTONE + Root_WATER → Root_CPD-2961 + Root_PROTON  (cytosol)
   Genes: Root_GN7V-43815 or Root_GN7V-46258 or Root_GN7V-53560 or Root_GN7V-59532 or Root_GN7V-60776 or Root_GN7V-63712

309. Root_R_RXN-9952_c
   Root_CPD-2961 + Root_NADP → Root_CARBON-DIOXIDE + Root_NADPH + Root_RIBULOSE-5P  (cytosol)
   Genes: Root_GN7V-49806 or Root_GN7V-62523 or Root_GN7V-52307 or Root_GN7V-43181 or Root_GN7V-41617

310. Root_R_ISOCITDEH-RXN_c
   Root_NADP + Root_THREO-DS-ISO-CITRATE ⇌ Root_2-KETOGLUTARATE + Root_CARBON-DIOXIDE + Root_NADPH  (cytosol)
   Genes: Root_GN7V-41191 or Root_GN7V-41964 or Root_GN7V-49349 or Root_GN7V-50896 or Root_GN7V-54368 or Root_GN7V-59138

311. Root_R_RXN0-5224_c
   Root_HCO3 + Root_PROTON ⇌ Root_CARBON-DIOXIDE + Root_WATER  (cytosol)

312. TRS_WATER
   Root_WATER → Leave_WATER  (cytosol)

313. Leave_R_METHIONINE-GAMMA-LYASE-RXN_c
   Leave_MET + Leave_WATER → Leave_2-OXOBUTANOATE + Leave_AMMONIUM + Leave_CPD-7671  (cytosol)
   Genes: Leave_GN7V-46373 or Leave_GN7V-57871 or Leave_GN7V-42135 or Leave_GN7V-64903 or Leave_GN7V-66305

314. Leave_R_MYO-INOSITOL-1OR-4-MONOPHOSPHATASE-RXN_c
   Leave_1-L-MYO-INOSITOL-1-P + Leave_WATER → Leave_MYO-INOSITOL + Leave_Pi  (cytosol)
   Genes: Leave_GN7V-62723 or Leave_GN7V-47104 or Leave_GN7V-55181 or Leave_GN7V-60803 or Leave_GN7V-41122 or Leave_GN7V-57272

315. Leave_R_NADPYROPHOSPHAT-RXN_c
   Leave_NAD + Leave_WATER → Leave_AMP + Leave_NICOTINAMIDE_NUCLEOTIDE + 2 Leave_PROTON  (cytosol)
   Genes: Leave_GN7V-43267 or Leave_GN7V-64801 or Leave_GN7V-65185 or Leave_GN7V-65201 or Leave_GN7V-66322 or Leave_GN7V-66737 or Leave_GN7V-66864 or Leave_GN7V-66881 or Leave_GN7V-66905 or Leave_GN7V-41469 or Leave_GN7V-42032 or Leave_GN7V-42049 or Leave_GN7V-42526 or Leave_GN7V-42929 or Leave_GN7V-43389 or Leave_GN7V-44283 or Leave_GN7V-44671 or Leave_GN7V-44698 or Leave_GN7V-48534 or Leave_GN7V-49658 or Leave_GN7V-49923 or Leave_GN7V-51401 or Leave_GN7V-51997 or Leave_GN7V-53226 or Leave_GN7V-53947 or Leave_GN7V-55222 or Leave_GN7V-55516 or Leave_GN7V-55631 or Leave_GN7V-55724 or Leave_GN7V-55761 or Leave_GN7V-56122 or Leave_GN7V-56133 or Leave_GN7V-57343 or Leave_GN7V-57560 or Leave_GN7V-58090 or Leave_GN7V-58403 or Leave_GN7V-59684 or Leave_GN7V-60786 or Leave_GN7V-60814 or Leave_GN7V-62248

316. Leave_R_PHOSPHOENOLPYRUVATE-PHOSPHATASE-RXN_c
   Leave_PHOSPHO-ENOL-PYRUVATE + Leave_WATER → Leave_PYRUVATE + Leave_Pi  (cytosol)
   Genes: Leave_GN7V-49321 or Leave_GN7V-43544 or Leave_GN7V-42958 or Leave_GN7V-42150 or Leave_GN7V-46716 or Leave_GN7V-58640

317. Leave_R_SERINE--PYRUVATE-AMINOTRANSFERASE-RXN_c
   Leave_PYRUVATE + Leave_SER ⇌ Leave_L-ALPHA-ALANINE + Leave_OH-PYR  (cytosol)
   Genes: Leave_GN7V-59731 or Leave_GN7V-45255 or Leave_GN7V-56967

318. TSR_L-ALPHA-ALANINE
   Leave_L-ALPHA-ALANINE → Root_L-ALPHA-ALANINE  (cytosol)

319. TRS_L-ALPHA-ALANINE
   Root_L-ALPHA-ALANINE → Leave_L-ALPHA-ALANINE  (cytosol)

320. Root_R_RXN-2944_c
   Root_ATP + Root_INDOLE_ACETATE_AUXIN + Root_L-ALPHA-ALANINE → Root_AMP + Root_INDOLE-3-ACETYL-ALA + Root_PPI + Root_PROTON  (cytosol)
   Genes: Root_GN7V-48221 or Root_GN7V-41233 or Root_GN7V-45895 or Root_GN7V-47327 or Root_GN7V-52665 or Root_GN7V-52818 or Root_GN7V-56245 or Root_GN7V-57130 or Root_GN7V-60248 or Root_GN7V-60912

321. Root_R_RXN-2981_c
   Root_INDOLE-3-ACETYL-ALA + Root_WATER → Root_INDOLE_ACETATE_AUXIN + Root_L-ALPHA-ALANINE  (cytosol)
   Genes: Root_GN7V-41074 or Root_GN7V-43532 or Root_GN7V-44407 or Root_GN7V-50505 or Root_GN7V-50625 or Root_GN7V-51388 or Root_GN7V-53369 or Root_GN7V-53372 or Root_GN7V-55777 or Root_GN7V-57320 or Root_GN7V-59981 or Root_GN7V-61649 or Root_GN7V-63410

322. Root_R_RXN3O-4157_c
   Root_PYRUVATE + Root_TYR ⇌ Root_L-ALPHA-ALANINE + Root_P-HYDROXY-PHENYLPYRUVATE  (cytosol)
   Genes: Root_GN7V-64082 or Root_GN7V-42853

323. TRN_L-ALPHA-ALANINE
   Root_L-ALPHA-ALANINE → Nodule_MNXM32  (cytosol)

324. Nodule_R_2.6.1.18-RXN_c
   Nodule_MALONATE-S-ALD + Nodule_MNXM32 → Nodule_B-ALANINE + Nodule_MNXM23  (cytosol)

325. Nodule_R_PANTOATE-BETA-ALANINE-LIG-RXN_c
   Nodule_ATP + Nodule_B-ALANINE + Nodule_L-PANTOATE → Nodule_AMP + Nodule_MNXM1 + Nodule_PANTOTHENATE + Nodule_PPI  (cytosol)
   Genes: Nodule_GN7V-42423 or Nodule_GN7V-49893

326. Nodule_R_ADENYL-KIN-RXN_c
   Nodule_AMP + Nodule_ATP → 2 Nodule_ADP  (cytosol)
   Genes: Nodule_GN7V-66511 or Nodule_GN7V-42186 or Nodule_GN7V-42576 or Nodule_GN7V-43034 or Nodule_GN7V-43101 or Nodule_GN7V-43222 or Nodule_GN7V-45076 or Nodule_GN7V-46322 or Nodule_GN7V-46627 or Nodule_GN7V-47378 or Nodule_GN7V-47649 or Nodule_GN7V-47889 or Nodule_GN7V-56104 or Nodule_GN7V-58443 or Nodule_GN7V-58456 or Nodule_GN7V-60018 or Nodule_GN7V-62314 or Nodule_GN7V-63430 or Nodule_GN7V-63706 or Nodule_GN7V-64152

327. Nodule_R_ADP-DEAMINASE-RXN_c
   Nodule_ADP + Nodule_MNXM1 + Nodule_MNXM2 → Nodule_IDP + Nodule_MNXM15  (cytosol)
   Genes: Nodule_GN7V-50643 or Nodule_GN7V-56329 or Nodule_GN7V-56224 or Nodule_GN7V-43779 or Nodule_GN7V-60614 or Nodule_GN7V-42770 or Nodule_GN7V-59325

328. Nodule_R_RXN-14120_c
   Nodule_ATP + Nodule_IDP → Nodule_ADP + Nodule_ITP  (cytosol)

329. Nodule_R_ADPREDUCT-RXN_c
   Nodule_DADP + Nodule_MNXM2 + Nodule_Ox-Thioredoxin ⇌ Nodule_ADP + Nodule_Red-Thioredoxin  (cytosol)

330. Nodule_R_CDPKIN-RXN_c
   Nodule_ATP + Nodule_CDP ⇌ Nodule_ADP + Nodule_CTP  (cytosol)
   Genes: Nodule_GN7V-52215 or Nodule_GN7V-45814 or Nodule_GN7V-63860 or Nodule_GN7V-56959

331. Nodule_R_CMPKI-RXN_c
   Nodule_ATP + Nodule_CMP ⇌ Nodule_ADP + Nodule_CDP  (cytosol)
   Genes: Nodule_GN7V-54701 or Nodule_GN7V-57850

332. Nodule_R_DADPKIN-RXN_c
   Nodule_ATP + Nodule_DADP ⇌ Nodule_ADP + Nodule_DATP  (cytosol)
   Genes: Nodule_GN7V-45814 or Nodule_GN7V-63860

333. Nodule_R_DCDPKIN-RXN_c
   Nodule_ATP + Nodule_DCDP ⇌ Nodule_ADP + Nodule_DCTP  (cytosol)
   Genes: Nodule_GN7V-45814 or Nodule_GN7V-63860

334. Nodule_R_DGDPKIN-RXN_c
   Nodule_ATP + Nodule_DGDP ⇌ Nodule_ADP + Nodule_DGTP  (cytosol)
   Genes: Nodule_GN7V-45814 or Nodule_GN7V-63860

335. Nodule_R_DTDPKIN-RXN_c
   Nodule_ATP + Nodule_TDP ⇌ Nodule_ADP + Nodule_TTP  (cytosol)
   Genes: Nodule_GN7V-45814 or Nodule_GN7V-63860

336. Nodule_R_DTMPKI-RXN_c
   Nodule_ATP + Nodule_TMP ⇌ Nodule_ADP + Nodule_TDP  (cytosol)
   Genes: Nodule_GN7V-55791

337. Nodule_R_GDPKIN-RXN_c
   Nodule_ATP + Nodule_GDP ⇌ Nodule_ADP + Nodule_GTP  (cytosol)
   Genes: Nodule_GN7V-52215 or Nodule_GN7V-56959

338. Nodule_R_GLYCEROL-KIN-RXN_c
   Nodule_ATP + Nodule_MNXM89612 ⇌ Nodule_ADP + Nodule_GLYCEROL-3P + Nodule_MNXM1  (cytosol)
   Genes: Nodule_GN7V-66276 or Nodule_GN7V-41334 or Nodule_GN7V-47360 or Nodule_GN7V-63786

339. Nodule_R_PEPDEPHOS-RXN_c
   Nodule_ADP + Nodule_MNXM1 + Nodule_MNXM73 → Nodule_ATP + Nodule_MNXM23  (cytosol)
   Genes: Nodule_GN7V-61371 or Nodule_GN7V-45782 or Nodule_GN7V-57101 or Nodule_GN7V-60279 or Nodule_GN7V-62821 or Nodule_GN7V-56812 or Nodule_GN7V-44387 or Nodule_GN7V-55915 or Nodule_GN7V-61721 or Nodule_GN7V-49766 or Nodule_GN7V-59270 or Nodule_GN7V-43480 or Nodule_GN7V-49119 or Nodule_GN7V-61073 or Nodule_GN7V-53913 or Nodule_GN7V-48333 or Nodule_GN7V-42312 or Nodule_GN7V-60240 or Nodule_GN7V-54240 or Nodule_GN7V-53932 or Nodule_GN7V-44234 or Nodule_GN7V-47703 or Nodule_GN7V-59698 or Nodule_GN7V-47290 or Nodule_GN7V-62456 or Nodule_GN7V-41536 or Nodule_GN7V-53109 or Nodule_GN7V-52693 or Nodule_GN7V-46462 or Nodule_GN7V-66392 or Nodule_GN7V-66640

340. Nodule_R_2.7.1.133-RXN_c
   Nodule_ATP + Nodule_INOSITOL-1-3-4-TRIPHOSPHATE → Nodule_ADP + Nodule_CPD-505 + Nodule_MNXM1  (cytosol)
   Genes: Nodule_GN7V-52758 or Nodule_GN7V-40928 or Nodule_GN7V-41138 or Nodule_GN7V-42482 or Nodule_GN7V-43154 or Nodule_GN7V-49159 or Nodule_GN7V-55667 or Nodule_GN7V-57098 or Nodule_GN7V-60221

341. Nodule_R_PHOSGLYPHOS-RXN_c
   Nodule_ATP + Nodule_MNXM126 ⇌ Nodule_ADP + Nodule_DPG  (cytosol)
   Genes: Nodule_GN7V-41144 or Nodule_GN7V-48188 or Nodule_GN7V-48876 or Nodule_GN7V-51855 or Nodule_GN7V-54103 or Nodule_GN7V-62886

342. Nodule_R_RXN-10862_c
   Nodule_ADP + Nodule_MNXM2 → Nodule_AMP + Nodule_MNXM1 + Nodule_MNXM9  (cytosol)
   Genes: Nodule_GN7V-45860 or Nodule_GN7V-61299 or Nodule_GN7V-61016 or Nodule_GN7V-63180 or Nodule_GN7V-52817 or Nodule_GN7V-43746 or Nodule_GN7V-52917

343. Nodule_R_AMP-DEAMINASE-RXN_c
   Nodule_AMP + Nodule_MNXM1 + Nodule_MNXM2 → Nodule_IMP + Nodule_MNXM15  (cytosol)
   Genes: Nodule_GN7V-42770 or Nodule_GN7V-43779 or Nodule_GN7V-50643 or Nodule_GN7V-56224 or Nodule_GN7V-56329 or Nodule_GN7V-59325 or Nodule_GN7V-60614

344. Nodule_R_HYPOXANPRIBOSYLTRAN-RXN_c
   Nodule_IMP + Nodule_PPI → Nodule_HYPOXANTHINE + Nodule_PRPP  (cytosol)
   Genes: Nodule_GN7V-46076 or Nodule_GN7V-51207

345. Nodule_R_RXN-7682_c
   Nodule_HYPOXANTHINE + Nodule_MNXM2 + Nodule_NAD → Nodule_MNXM174 + Nodule_MNXM1 + Nodule_NADH  (cytosol)
   Genes: Nodule_GN7V-50741 or Nodule_GN7V-55842

346. Nodule_R_RXN0-901_c
   Nodule_MNXM174 + Nodule_MNXM2 + Nodule_NAD → Nodule_MNXM1 + Nodule_NADH + Nodule_URATE  (cytosol)
   Genes: Nodule_GN7V-50741 or Nodule_GN7V-55842 or Nodule_GN7V-65339

347. Nodule_R_1.1.1.271-RXN_c
   Nodule_GDP-4-DEHYDRO-6-DEOXY-D-MANNOSE + Nodule_MNXM1 + Nodule_NADPH → Nodule_CPD-13118 + Nodule_NADP  (cytosol)
   Genes: Nodule_GN7V-59843 or Nodule_GN7V-61539

348. Nodule_R_1.2.1.9-RXN_c
   Nodule_GAP + Nodule_MNXM2 + Nodule_NADP → Nodule_MNXM126 + 2 Nodule_MNXM1 + Nodule_NADPH  (cytosol)
   Genes: Nodule_GN7V-40845 or Nodule_GN7V-59457 or Nodule_GN7V-59982

349. Nodule_R_3-PHOSPHOGLYCERATE-PHOSPHATASE-RXN_c
   Nodule_MNXM126 + Nodule_MNXM2 → Nodule_GLYCERATE + Nodule_MNXM9  (cytosol)
   Genes: Nodule_GN7V-42958

350. Nodule_R_2.7.1.90-RXN_c
   Nodule_FRUCTOSE-6P + Nodule_PPI ⇌ Nodule_FRUCTOSE-16-DIPHOSPHATE + Nodule_MNXM1 + Nodule_MNXM9  (cytosol)
   Genes: Nodule_GN7V-41729 or Nodule_GN7V-42592 or Nodule_GN7V-43959 or Nodule_GN7V-44369 or Nodule_GN7V-51164 or Nodule_GN7V-52282 or Nodule_GN7V-52417 or Nodule_GN7V-52437 or Nodule_GN7V-54647 or Nodule_GN7V-55758 or Nodule_GN7V-55937 or Nodule_GN7V-63268

351. Nodule_R_F16ALDOLASE-RXN_c
   Nodule_FRUCTOSE-16-DIPHOSPHATE ⇌ Nodule_DIHYDROXY-ACETONE-PHOSPHATE + Nodule_GAP  (cytosol)
   Genes: Nodule_GN7V-64230 or Nodule_GN7V-58287 or Nodule_GN7V-51992 or Nodule_GN7V-61737 or Nodule_GN7V-51502 or Nodule_GN7V-56214 or Nodule_GN7V-58257 or Nodule_GN7V-50120 or Nodule_GN7V-55582 or Nodule_GN7V-48939 or Nodule_GN7V-48629 or Nodule_GN7V-52776 or Nodule_GN7V-44396 or Nodule_GN7V-52823 or Nodule_GN7V-40724

352. Nodule_R_GLYC3PDEHYDROGBIOSYN-RXN_c
   Nodule_DIHYDROXY-ACETONE-PHOSPHATE + Nodule_MNXM1 + Nodule_NADPH → Nodule_GLYCEROL-3P + Nodule_NADP  (cytosol)

353. Nodule_R_1.1.1.8-RXN_c
   Nodule_GLYCEROL-3P + Nodule_NAD → Nodule_DIHYDROXY-ACETONE-PHOSPHATE + Nodule_MNXM1 + Nodule_NADH  (cytosol)
   Genes: Nodule_GN7V-67010 or Nodule_GN7V-60057 or Nodule_GN7V-57581 or Nodule_GN7V-49415 or Nodule_GN7V-41770 or Nodule_GN7V-61850 or Nodule_GN7V-43022 or Nodule_GN7V-56767 or Nodule_GN7V-64220 or Nodule_GN7V-43067 or Nodule_GN7V-45853

354. Nodule_R_TRIOSEPISOMERIZATION-RXN_c
   Nodule_GAP ⇌ Nodule_DIHYDROXY-ACETONE-PHOSPHATE  (cytosol)
   Genes: Nodule_GN7V-41195 or Nodule_GN7V-43566 or Nodule_GN7V-43698 or Nodule_GN7V-44268 or Nodule_GN7V-44948 or Nodule_GN7V-49009

355. Nodule_R_1.1.1.34-RXN_c
   Nodule_3-HYDROXY-3-METHYL-GLUTARYL-COA + 2 Nodule_MNXM1 + 2 Nodule_NADPH → Nodule_CO-A + Nodule_MEVALONATE + 2 Nodule_NADP  (cytosol)
   Genes: Nodule_GN7V-40990 or Nodule_GN7V-42086 or Nodule_GN7V-42849 or Nodule_GN7V-46487 or Nodule_GN7V-48396 or Nodule_GN7V-55421 or Nodule_GN7V-56510 or Nodule_GN7V-57328

356. Nodule_R_1.2.1.42-RXN_c
   Nodule_CO-A + Nodule_NAD + Nodule_PALMITALDEHYDE → Nodule_MNXM1 + Nodule_NADH + Nodule_PALMITYL-COA  (cytosol)
   Genes: Nodule_GN7V-60693 or Nodule_GN7V-66178

357. Nodule_R_1.14.13.36-RXN_c
   Nodule_4-COUMAROYLQUINATE + Nodule_MNXM1 + Nodule_MNXM4 + Nodule_NADPH → Nodule_CAFFEOYLQUINATE + Nodule_MNXM2 + Nodule_NADP  (cytosol)
   Genes: Nodule_GN7V-41511

358. Nodule_R_RXN-2622_c
   Nodule_CAFFEOYLQUINATE + Nodule_CO-A → Nodule_CAFFEOYL-COA + Nodule_QUINATE  (cytosol)
   Genes: Nodule_GN7V-64351 or Nodule_GN7V-53575 or Nodule_GN7V-64695 or Nodule_GN7V-65366 or Nodule_GN7V-65445 or Nodule_GN7V-65910

359. Nodule_R_CAFFEOYL-COA-O-METHYLTRANSFERASE-RXN_c
   Nodule_CAFFEOYL-COA + Nodule_S-ADENOSYLMETHIONINE → Nodule_ADENOSYL-HOMO-CYS + Nodule_FERULOYL-COA + Nodule_MNXM1  (cytosol)
   Genes: Nodule_GN7V-62489 or Nodule_GN7V-66006 or Nodule_GN7V-43417 or Nodule_GN7V-44088 or Nodule_GN7V-49716 or Nodule_GN7V-55094 or Nodule_GN7V-55471 or Nodule_GN7V-56146 or Nodule_GN7V-56670 or Nodule_GN7V-58831 or Nodule_GN7V-60969 or Nodule_GN7V-61761 or Nodule_GN7V-62361 or Nodule_GN7V-63765

360. Nodule_R_ADENOSYLHOMOCYSTEINASE-RXN_c
   Nodule_ADENOSYL-HOMO-CYS + Nodule_MNXM2 → Nodule_ADENOSINE + Nodule_HOMO-CYS  (cytosol)
   Genes: Nodule_GN7V-42379 or Nodule_GN7V-46403 or Nodule_GN7V-58820 or Nodule_GN7V-62324

361. Nodule_R_ADENODEAMIN-RXN_c
   Nodule_ADENOSINE + Nodule_MNXM1 + Nodule_MNXM2 → Nodule_INOSINE + Nodule_MNXM15  (cytosol)
   Genes: Nodule_GN7V-46139 or Nodule_GN7V-51541 or Nodule_GN7V-49933 or Nodule_GN7V-61558

362. Nodule_R_INOSINE-NUCLEOSIDASE-RXN_c
   Nodule_INOSINE + Nodule_MNXM2 → Nodule_HYPOXANTHINE + Nodule_MNXM242  (cytosol)
   Genes: Nodule_GN7V-57682 or Nodule_GN7V-61839 or Nodule_GN7V-53225 or Nodule_GN7V-50560 or Nodule_GN7V-64774 or Nodule_GN7V-65024 or Nodule_GN7V-65871 or Nodule_GN7V-65959 or Nodule_GN7V-66047 or Nodule_GN7V-67265

363. Nodule_R_RXN-14882_c
   Nodule_CPD-15818 ⇌ Nodule_MNXM242  (cytosol)

364. Nodule_R_ASNSYNA-RXN_c
   Nodule_ATP + Nodule_MNXM15 + Nodule_MNXM42 → Nodule_AMP + Nodule_MNXM147 + Nodule_MNXM1 + Nodule_PPI  (cytosol)
   Genes: Nodule_GN7V-64627 or Nodule_GN7V-65032 or Nodule_GN7V-45656 or Nodule_GN7V-47939 or Nodule_GN7V-52289 or Nodule_GN7V-53237 or Nodule_GN7V-56809 or Nodule_GN7V-60301 or Nodule_GN7V-62859

365. Nodule_R_AMP-DEPHOSPHORYLATION-RXN_c
   Nodule_AMP + Nodule_MNXM2 → Nodule_ADENOSINE + Nodule_MNXM9  (cytosol)

366. Nodule_R_ADENOSINE-KINASE-RXN_c
   Nodule_ADENOSINE + Nodule_ATP → Nodule_ADP + Nodule_AMP + Nodule_MNXM1  (cytosol)
   Genes: Nodule_GN7V-66442 or Nodule_GN7V-49849 or Nodule_GN7V-51287 or Nodule_GN7V-51617 or Nodule_GN7V-52350 or Nodule_GN7V-53943

367. Nodule_R_RXN-7913_c
   Nodule_ATP + Nodule_DCMP ⇌ Nodule_ADP + Nodule_DCDP  (cytosol)
   Genes: Nodule_GN7V-54701 or Nodule_GN7V-57850

368. Nodule_R_SULFATE-ADENYLYLTRANSFERASE-ADP-RXN_c
   Nodule_ADP + Nodule_MNXM1 + Nodule_MNXM58 → Nodule_APS + Nodule_MNXM9  (cytosol)
   Genes: Nodule_GN7V-57153 or Nodule_GN7V-65783

369. Nodule_R_ADENYLYLSULFATASE-RXN_c
   Nodule_APS + Nodule_MNXM2 → Nodule_AMP + 2 Nodule_MNXM1 + Nodule_MNXM58  (cytosol)
   Genes: Nodule_GN7V-45291 or Nodule_GN7V-55529 or Nodule_GN7V-53442 or Nodule_GN7V-57683 or Nodule_GN7V-40966 or Nodule_GN7V-65003 or Nodule_GN7V-65943 or Nodule_GN7V-66061 or Nodule_GN7V-66113 or Nodule_GN7V-66553 or Nodule_GN7V-66750

370. Nodule_R_RXN-12019_c
   Nodule_AMP + 2 Nodule_MNXM1 + Nodule_Ox-Thioredoxin + Nodule_SO3 → Nodule_APS + Nodule_Red-Thioredoxin  (cytosol)
   Genes: Nodule_GN7V-57753 or Nodule_GN7V-57103 or Nodule_GN7V-53124

371. Nodule_R_ADENYLYLSULFKIN-RXN_c
   Nodule_APS + Nodule_ATP → Nodule_ADP + Nodule_MNXM1 + Nodule_PAPS  (cytosol)
   Genes: Nodule_GN7V-42780 or Nodule_GN7V-42841 or Nodule_GN7V-44227 or Nodule_GN7V-46165 or Nodule_GN7V-46214 or Nodule_GN7V-51418

372. Nodule_R_1.14.13.42-RXN_c
   Nodule_CPD-1074 + Nodule_MNXM1 + Nodule_MNXM4 + Nodule_NADPH → Nodule_CPD-648 + Nodule_MNXM2 + Nodule_NADP  (cytosol)

373. Nodule_R_RXN-743_c
   Nodule_CPD-12575 + Nodule_CPD-648 → Nodule_CPD-1042 + Nodule_MNXM1 + Nodule_UDP  (cytosol)
   Genes: Nodule_GN7V-45278 or Nodule_GN7V-50535 or Nodule_GN7V-53134 or Nodule_GN7V-61634 or Nodule_GN7V-59645 or Nodule_GN7V-65199 or Nodule_GN7V-65415 or Nodule_GN7V-66473

374. Nodule_R_RXN-9588_c
   Nodule_CPD-1042 + Nodule_MNXM2 → Nodule_CPD-648 + Nodule_GLC  (cytosol)

375. Nodule_R_ALDOSE-1-EPIMERASE-RXN_c
   Nodule_ALPHA-GLUCOSE ⇌ Nodule_GLC  (cytosol)
   Genes: Nodule_GN7V-45980 or Nodule_GN7V-45849 or Nodule_GN7V-51746 or Nodule_GN7V-45616 or Nodule_GN7V-61396 or Nodule_GN7V-50779 or Nodule_GN7V-56849 or Nodule_GN7V-44663 or Nodule_GN7V-47563 or Nodule_GN7V-51415 or Nodule_GN7V-42235

376. Nodule_R_GLUCISOM-RXN_c
   Nodule_GLC ⇌ Nodule_FRU  (cytosol)

377. Nodule_R_SUCROSE-SYNTHASE-RXN_c
   Nodule_FRU + Nodule_UDP-GLUCOSE ⇌ Nodule_MNXM167 + Nodule_MNXM1 + Nodule_UDP  (cytosol)
   Genes: Nodule_GN7V-40536 or Nodule_GN7V-45788 or Nodule_GN7V-52256 or Nodule_GN7V-53194 or Nodule_GN7V-56389 or Nodule_GN7V-58245 or Nodule_GN7V-60190 or Nodule_GN7V-60612 or Nodule_GN7V-60904

378. Nodule_R_2.4.1.82-RXN_c
   Nodule_CPD-458 + Nodule_MNXM167 → Nodule_CPD-1099 + Nodule_MYO-INOSITOL  (cytosol)
   Genes: Nodule_GN7V-44713 or Nodule_GN7V-56735 or Nodule_GN7V-58657 or Nodule_GN7V-54089 or Nodule_GN7V-56545 or Nodule_GN7V-55550 or Nodule_GN7V-48268 or Nodule_GN7V-53410 or Nodule_GN7V-48532 or Nodule_GN7V-53469 or Nodule_GN7V-52423 or Nodule_GN7V-60720 or Nodule_GN7V-58740

379. Nodule_R_2.4.1.67-RXN_c
   Nodule_CPD-1099 + Nodule_CPD-458 → Nodule_CPD-170 + Nodule_MYO-INOSITOL  (cytosol)
   Genes: Nodule_GN7V-51278

380. Nodule_R_RXN-11501_c
   Nodule_CPD-170 + Nodule_MNXM2 → Nodule_CPD-1099 + Nodule_MNXM390  (cytosol)
   Genes: Nodule_GN7V-52423 or Nodule_GN7V-60720 or Nodule_GN7V-62060

381. Nodule_R_RXN-11502_c
   Nodule_CPD-1099 + Nodule_MNXM2 → Nodule_MNXM167 + Nodule_MNXM390  (cytosol)
   Genes: Nodule_GN7V-56545 or Nodule_GN7V-55550 or Nodule_GN7V-53410 or Nodule_GN7V-48532 or Nodule_GN7V-53469

382. Nodule_R_RXN-1461_c
   Nodule_MNXM167 + Nodule_MNXM2 → Nodule_ALPHA-GLUCOSE + Nodule_BETA-D-FRUCTOSE  (cytosol)
   Genes: Nodule_GN7V-64654 or Nodule_GN7V-64800 or Nodule_GN7V-65382 or Nodule_GN7V-65484 or Nodule_GN7V-65620 or Nodule_GN7V-65687 or Nodule_GN7V-66198 or Nodule_GN7V-66205 or Nodule_GN7V-66635 or Nodule_GN7V-66689

383. Nodule_R_RXN-1685_c
   Nodule_ALPHA-GLUCOSE + Nodule_ATP → Nodule_ADP + Nodule_ALPHA-GLC-6-P + Nodule_MNXM1  (cytosol)

384. Nodule_R_GLUCOSE-6-PHOSPHATE-1-EPIMERASE-RXN_c
   Nodule_ALPHA-GLC-6-P ⇌ Nodule_GLC-6-P  (cytosol)
   Genes: Nodule_GN7V-64688 or Nodule_GN7V-64791 or Nodule_GN7V-65614 or Nodule_GN7V-42137 or Nodule_GN7V-42636 or Nodule_GN7V-43451 or Nodule_GN7V-43818 or Nodule_GN7V-48477 or Nodule_GN7V-51142 or Nodule_GN7V-53247 or Nodule_GN7V-54964 or Nodule_GN7V-55315 or Nodule_GN7V-56609 or Nodule_GN7V-57634 or Nodule_GN7V-62995

385. Nodule_R_GLU6PDEHYDROG-RXN_c
   Nodule_GLC-6-P + Nodule_NADP → Nodule_MNXM1 + Nodule_MNXM429 + Nodule_NADPH  (cytosol)
   Genes: Nodule_GN7V-45131 or Nodule_GN7V-46335 or Nodule_GN7V-47220 or Nodule_GN7V-49684 or Nodule_GN7V-53637 or Nodule_GN7V-55001 or Nodule_GN7V-57152 or Nodule_GN7V-60757 or Nodule_GN7V-61008 or Nodule_GN7V-63790

386. Nodule_R_1.3.1.2-RXN_c
   Nodule_MNXM158 + Nodule_MNXM1 + Nodule_NADPH → Nodule_DI-H-URACIL + Nodule_NADP  (cytosol)
   Genes: Nodule_GN7V-46185 or Nodule_GN7V-64451

387. Nodule_R_DIHYDROPYRIMIDINASE-RXN_c
   Nodule_DI-H-URACIL + Nodule_MNXM2 → Nodule_3-UREIDO-PROPIONATE + Nodule_MNXM1  (cytosol)
   Genes: Nodule_GN7V-58556 or Nodule_GN7V-46360 or Nodule_GN7V-46313 or Nodule_GN7V-58484

388. Nodule_R_BETA-UREIDOPROPIONASE-RXN_c
   Nodule_3-UREIDO-PROPIONATE + 2 Nodule_MNXM1 + Nodule_MNXM2 → Nodule_B-ALANINE + Nodule_MNXM13 + Nodule_MNXM15  (cytosol)
   Genes: Nodule_GN7V-46576

389. Nodule_R_CARBODEHYDRAT-RXN_c
   Nodule_MNXM60 ⇌ Nodule_MNXM13 + Nodule_MNXM2  (cytosol)
   Genes: Nodule_GN7V-52409 or Nodule_GN7V-50198 or Nodule_GN7V-52106 or Nodule_GN7V-45803 or Nodule_GN7V-45691 or Nodule_GN7V-52386 or Nodule_GN7V-45577 or Nodule_GN7V-60314 or Nodule_GN7V-57446 or Nodule_GN7V-57375 or Nodule_GN7V-63087 or Nodule_GN7V-45033 or Nodule_GN7V-44947 or Nodule_GN7V-62856 or Nodule_GN7V-46626 or Nodule_GN7V-43690 or Nodule_GN7V-54503 or Nodule_GN7V-43424 or Nodule_GN7V-49102 or Nodule_GN7V-42740 or Nodule_GN7V-54558 or Nodule_GN7V-54085 or Nodule_GN7V-54082 or Nodule_GN7V-41538 or Nodule_GN7V-41086 or Nodule_GN7V-56359 or Nodule_GN7V-46571 or Nodule_GN7V-65903 or Nodule_GN7V-66232 or Nodule_GN7V-66600 or Nodule_GN7V-66645

390. Nodule_R_ISOCITDEH-RXN_c
   Nodule_NADP + Nodule_THREO-DS-ISO-CITRATE ⇌ Nodule_2-KETOGLUTARATE + Nodule_MNXM13 + Nodule_NADPH  (cytosol)
   Genes: Nodule_GN7V-41191 or Nodule_GN7V-41964 or Nodule_GN7V-49349 or Nodule_GN7V-50896 or Nodule_GN7V-54368 or Nodule_GN7V-59138

391. Nodule_R_1.5.1.8-RXN_c
   Nodule_2-KETOGLUTARATE + Nodule_MNXM1 + Nodule_MNXM78 + Nodule_NADPH → Nodule_MNXM2 + Nodule_NADP + Nodule_SACCHAROPINE  (cytosol)
   Genes: Nodule_GN7V-48641 or Nodule_GN7V-59155

392. Nodule_R_1.5.1.7-RXN_c
   Nodule_MNXM2 + Nodule_NAD + Nodule_SACCHAROPINE → Nodule_2-KETOGLUTARATE + Nodule_MNXM1 + Nodule_MNXM78 + Nodule_NADH  (cytosol)
   Genes: Nodule_GN7V-48641 or Nodule_GN7V-59155

393. Nodule_R_2-AMINOADIPATE-AMINOTRANSFERASE-RXN_c
   Nodule_2-KETOGLUTARATE + Nodule_CPD-468 → Nodule_2K-ADIPATE + Nodule_MNXM89557  (cytosol)

394. Nodule_R_ALANINE-AMINOTRANSFERASE-RXN_c
   Nodule_2-KETOGLUTARATE + Nodule_MNXM32 ⇌ Nodule_MNXM23 + Nodule_MNXM89557  (cytosol)
   Genes: Nodule_GN7V-46060 or Nodule_GN7V-51425 or Nodule_GN7V-59124 or Nodule_GN7V-53081 or Nodule_GN7V-64082 or Nodule_GN7V-42853

395. Nodule_R_2.6.1.58-RXN_c
   Nodule_MNXM23 + Nodule_MNXM97 ⇌ Nodule_MNXM32 + Nodule_PHENYL-PYRUVATE  (cytosol)
   Genes: Nodule_GN7V-64082 or Nodule_GN7V-42853

396. Nodule_R_ALANINE--TRNA-LIGASE-RXN_c
   Nodule_ALA-tRNAs + Nodule_ATP + Nodule_MNXM1 + Nodule_MNXM32 → Nodule_AMP + Nodule_Charged-ALA-tRNAs + Nodule_PPI  (cytosol)
   Genes: Nodule_GN7V-65542 or Nodule_GN7V-67035 or Nodule_GN7V-47511 or Nodule_GN7V-52801 or Nodule_GN7V-56866 or Nodule_GN7V-64169

397. Nodule_R_pALA_biomass
   Nodule_Charged-ALA-tRNAs + Nodule_Protein-polymerisation-cost + Nodule_Protein-processing-cost + Nodule_Protein-tranlocation-cost → Nodule_ALA-tRNAs  (cytosol)

398. Nodule_R_GLUC1PURIDYLTRANS-RXN_c
   Nodule_GLC-1-P + Nodule_MNXM1 + Nodule_UTP ⇌ Nodule_CPD-12575 + Nodule_PPI  (cytosol)
   Genes: Nodule_GN7V-64723 or Nodule_GN7V-65436 or Nodule_GN7V-65589 or Nodule_GN7V-65596 or Nodule_GN7V-66439 or Nodule_GN7V-40817 or Nodule_GN7V-45228 or Nodule_GN7V-45456 or Nodule_GN7V-47282 or Nodule_GN7V-49374 or Nodule_GN7V-50179 or Nodule_GN7V-58655 or Nodule_GN7V-58921 or Nodule_GN7V-61156

399. Nodule_R_2.4.1.111-RXN_c
   Nodule_CONIFERYL-ALCOHOL + Nodule_CPD-12575 → Nodule_CPD-1777 + Nodule_MNXM1 + Nodule_UDP  (cytosol)
   Genes: Nodule_GN7V-42717 or Nodule_GN7V-55129 or Nodule_GN7V-46804 or Nodule_GN7V-42579 or Nodule_GN7V-53610 or Nodule_GN7V-41356 or Nodule_GN7V-58566

400. Nodule_R_CONIFERIN-BETA-GLUCOSIDASE-RXN_c
   Nodule_CPD-1777 + Nodule_MNXM2 → Nodule_CONIFERYL-ALCOHOL + Nodule_GLC  (cytosol)
   Genes: Nodule_GN7V-62371 or Nodule_GN7V-60051 or Nodule_GN7V-52659

401. Nodule_R_GLUCOKIN-RXN_c
   Nodule_ATP + Nodule_GLC → Nodule_ADP + Nodule_GLC-6-P + Nodule_MNXM1  (cytosol)
   Genes: Nodule_GN7V-64116 or Nodule_GN7V-49301

402. Nodule_R_GLUCOSE-6-PHOSPHATASE-RXN_c
   Nodule_GLC-6-P + Nodule_MNXM2 → Nodule_GLC + Nodule_MNXM9  (cytosol)
   Genes: Nodule_GN7V-42958

403. Nodule_R_UDP-GLA-galactosyltransferase_c
   Nodule_CPD-14553 + Nodule_GLC → Nodule_LACTOSE + Nodule_MNXM1 + Nodule_UDP  (cytosol)

404. Nodule_R_BETAGALACTOSID-RXN_c
   Nodule_LACTOSE + Nodule_MNXM2 → Nodule_GALACTOSE + Nodule_GLC  (cytosol)

405. Nodule_R_ALDOSE1EPIM-RXN_c
   Nodule_GALACTOSE → Nodule_MNXM390  (cytosol)

406. Nodule_R_GALACTOKIN-RXN_c
   Nodule_ATP + Nodule_MNXM390 → Nodule_ADP + Nodule_GALACTOSE-1P + Nodule_MNXM1  (cytosol)
   Genes: Nodule_GN7V-56430 or Nodule_GN7V-58281 or Nodule_GN7V-58897

407. Nodule_R_GALACTURIDYLYLTRANS-RXN_c
   Nodule_CPD-12575 + Nodule_GALACTOSE-1P → Nodule_CPD-14553 + Nodule_GLC-1-P  (cytosol)

408. Nodule_R_2.4.1.123-RXN_c
   Nodule_CPD-14553 + Nodule_MYO-INOSITOL → Nodule_CPD-458 + Nodule_MNXM1 + Nodule_UDP  (cytosol)
   Genes: Nodule_GN7V-41491 or Nodule_GN7V-54639 or Nodule_GN7V-56099 or Nodule_GN7V-57058 or Nodule_GN7V-58483 or Nodule_GN7V-62267 or Nodule_G-9692

409. Nodule_R_RXN-8281_c
   Nodule_4-METHYL-MYO-INOSITOL + Nodule_CPD-458 → Nodule_CPD-8058 + Nodule_MYO-INOSITOL  (cytosol)
   Genes: Nodule_GN7V-51278 or Nodule_GN7V-58740

410. Nodule_R_RXN-8282_c
   Nodule_CPD-1099 + Nodule_CPD-8058 → Nodule_4-METHYL-MYO-INOSITOL + Nodule_CPD-170  (cytosol)
   Genes: Nodule_GN7V-51278

411. Nodule_R_RXN-8286_c
   2 Nodule_CPD-170 → Nodule_CPD-1099 + Nodule_CPD-8065  (cytosol)
   Genes: Nodule_GN7V-57784 or Nodule_GN7V-55092 or Nodule_GN7V-53731 or Nodule_GN7V-42003

412. Nodule_R_RXN-8287_c
   2 Nodule_CPD-1099 → Nodule_CPD-170 + Nodule_MNXM167  (cytosol)
   Genes: Nodule_GN7V-57784 or Nodule_GN7V-55092 or Nodule_GN7V-53731 or Nodule_GN7V-42003

413. Nodule_R_Verbascose-Degradation_c
   Nodule_CPD-8065 + Nodule_MNXM2 → Nodule_CPD-170 + Nodule_MNXM390  (cytosol)

414. Nodule_R_MYO-INOSITOL-1-KINASE-RXN_c
   Nodule_ATP + Nodule_MYO-INOSITOL → Nodule_1-L-MYO-INOSITOL-1-P + Nodule_ADP + Nodule_MNXM1  (cytosol)
   Genes: Nodule_GN7V-56921 or Nodule_GN7V-62229

415. Nodule_R_MYO-INOSITOL-1OR-4-MONOPHOSPHATASE-RXN_c
   Nodule_1-L-MYO-INOSITOL-1-P + Nodule_MNXM2 → Nodule_MNXM9 + Nodule_MYO-INOSITOL  (cytosol)
   Genes: Nodule_GN7V-62723 or Nodule_GN7V-47104 or Nodule_GN7V-55181 or Nodule_GN7V-60803 or Nodule_GN7V-41122 or Nodule_GN7V-57272

416. Nodule_R_GAPOXNPHOSPHN-RXN_c
   Nodule_GAP + Nodule_MNXM9 + Nodule_NAD ⇌ Nodule_DPG + Nodule_MNXM1 + Nodule_NADH  (cytosol)
   Genes: Nodule_GN7V-46171 or Nodule_GN7V-44444 or Nodule_GN7V-54075 or Nodule_GN7V-57445 or Nodule_GN7V-53553 or Nodule_GN7V-66521 or Nodule_GN7V-45370 or Nodule_GN7V-47655 or Nodule_GN7V-49632 or Nodule_GN7V-51082 or Nodule_GN7V-51273 or Nodule_GN7V-56340 or Nodule_GN7V-58526 or Nodule_GN7V-58711 or Nodule_GN7V-59014 or Nodule_GN7V-60975

417. Nodule_R_1.5.1.20-RXN_c
   Nodule_METHYLENE-THF + Nodule_MNXM1 + Nodule_NADH → Nodule_5-METHYL-THF + Nodule_NAD  (cytosol)
   Genes: Nodule_GN7V-52161 or Nodule_GN7V-63761

418. Nodule_R_1.1.1.255-RXN_c
   Nodule_MANNITOL + Nodule_NAD → Nodule_CPD-15373 + Nodule_MNXM1 + Nodule_NADH  (cytosol)

419. Nodule_R_RXN-14500_c
   Nodule_CPD-15373 ⇌ Nodule_MNXM182  (cytosol)

420. Nodule_R_MANNKIN-RXN_c
   Nodule_ATP + Nodule_MNXM182 → Nodule_ADP + Nodule_MANNOSE-6P + Nodule_MNXM1  (cytosol)
   Genes: Nodule_GN7V-43253 or Nodule_GN7V-57088 or Nodule_GN7V-49822 or Nodule_GN7V-41644

421. Nodule_R_MANNOSE-6-PHOSPHATE-6-REDUCTASE-RXN_c
   Nodule_MANNOSE-6P + Nodule_MNXM1 + Nodule_NADPH → Nodule_MANNITOL-1P + Nodule_NADP  (cytosol)
   Genes: Nodule_GN7V-40862